Lactobacillus casei strain BM-LC14617 (Tjmoutinho/Lactobacillus): Purine metabolism
Organism: Lacticaseibacillus casei
52 reactions and 40 genes.
The model file names no subsystems; reactions are grouped by the subsystem or pathway that their identifiers have in BiGG, VMH, KEGG or MetaCyc, so a group may be only a fragment of its pathway.

1. ATP phosphohydrolase (protein-secreting) (rxn00062_c), EC 3.6.1.15, 3.6.1.3, 3.6.1.5
   H2O + ATP -> ADP + Phosphate + H+  (cytosol)
   Genes: 1582__SBML_DOT1SBML_DOT__peg_._1 or 1582__SBML_DOT1SBML_DOT__peg_._625

2. guanosine-3',5'-bis(diphosphate) 3'-diphosphohydrolase (rxn00242_c), EC 3.1.7.2
   H2O + Guanosine 3',5'-bis(diphosphate) -> PPi + GDP  (cytosol)
   Genes: 1582__SBML_DOT1SBML_DOT__peg_._1473

3. ATP:AMP phosphotransferase (rxn00097_c), EC 2.7.4.3
   ATP + AMP + H+ <-> 2 ADP  (cytosol)
   Genes: 1582__SBML_DOT1SBML_DOT__peg_._3008

4. 2'-Deoxyguanosine 5'-triphosphate:oxydized-thioredoxin 2'-oxidoreductase (rxn05234_c), EC 1.17.4.2
   GTP + trdrd -> H2O + dGTP + trdox  (cytosol)
   Genes: 1582__SBML_DOT1SBML_DOT__peg_._2178

5. ATP:dGDP phosphotransferase (rxn01353_c), EC 2.7.4.6
   ATP + dGDP <-> ADP + dGTP  (cytosol)
   Genes: 1582__SBML_DOT1SBML_DOT__peg_._1163

6. ATP:deoxyguanosine 5'-phosphotransferase (rxn01444_c), EC 2.7.1.113
   ATP + Deoxyguanosine <-> ADP + H+ + dGMP  (cytosol)
   Genes: (1582__SBML_DOT1SBML_DOT__peg_._517 and 1582__SBML_DOT1SBML_DOT__peg_._517) or 1582__SBML_DOT1SBML_DOT__peg_._517

7. ATP:(d)GMP phosphotransferase (rxn01509_c), EC 2.7.4.12, 2.7.4.8
   ATP + H+ + dGMP <-> ADP + dGDP  (cytosol)
   Genes: 1582__SBML_DOT1SBML_DOT__peg_._1354 or 1582__SBML_DOT1SBML_DOT__peg_._1354

8. 5-phosphoribosylamine:diphosphate phospho-alpha-D-ribosyltransferase (glutamate-amidating) (rxn00790_c), EC 2.4.2.14
   H2O + L-Glutamine + PRPP -> PPi + L-Glutamate + H+ + 5-Phosphoribosylamine  (cytosol)
   Genes: 1582__SBML_DOT1SBML_DOT__peg_._151 or 1582__SBML_DOT1SBML_DOT__peg_._2856

9. 5-Phospho-D-ribosylamine:glycine ligase (ADP-forming) (rxn02895_c), EC 6.3.4.13
   ATP + Glycine + 5-Phosphoribosylamine -> ADP + Phosphate + H+ + GAR  (cytosol)
   Genes: 1582__SBML_DOT1SBML_DOT__peg_._147

10. 10-Formyltetrahydrofolate:5'-phosphoribosylglycinamide formyltransferase (rxn03004_c), EC 2.1.2.2
   10-Formyltetrahydrofolate + GAR <-> H+ + Tetrahydrofolate + N-Formyl-GAR  (cytosol)
   Genes: 1582__SBML_DOT1SBML_DOT__peg_._149 or 1582__SBML_DOT1SBML_DOT__peg_._149

11. 10-Formyltetrahydrofolate:5'-phosphoribosyl-5-amino-4-imidazolecarboxamide formyltransferase (rxn03137_c), EC 2.1.2.3
   10-Formyltetrahydrofolate + AICAR <-> Tetrahydrofolate + FAICAR  (cytosol)
   Genes: 1582__SBML_DOT1SBML_DOT__peg_._148 and 1582__SBML_DOT1SBML_DOT__peg_._148

12. IMP 1,2-hydrolase (decyclizing) (rxn00832_c), EC 2.1.2.3, 3.5.4.10
   H2O + IMP <-> FAICAR  (cytosol)
   Genes: 1582__SBML_DOT1SBML_DOT__peg_._148 and 1582__SBML_DOT1SBML_DOT__peg_._148

13. 5'-Phosphoribosylformylglycinamide:L-glutamine amido-ligase (ADP-forming) (rxn03084_c), EC 6.3.5.3
   H2O + ATP + L-Glutamine + N-Formyl-GAR -> ADP + Phosphate + L-Glutamate + H+ + 5'-Phosphoribosylformylglycinamidine  (cytosol)
   Genes: 1582__SBML_DOT1SBML_DOT__peg_._152 and 1582__SBML_DOT1SBML_DOT__peg_._153 and 1582__SBML_DOT1SBML_DOT__peg_._154

14. 2-(Formamido)-N1-(5-phosphoribosyl)acetamidine cyclo-ligase (ADP-forming) (rxn02937_c), EC 6.3.3.1
   ATP + 5'-Phosphoribosylformylglycinamidine <-> ADP + Phosphate + H+ + AIR  (cytosol)
   Genes: 1582__SBML_DOT1SBML_DOT__peg_._150 or 1582__SBML_DOT1SBML_DOT__peg_._150

15. ATP:GDP phosphotransferase (rxn00237_c), EC 2.7.4.6
   ATP + GDP <-> ADP + GTP  (cytosol)
   Genes: 1582__SBML_DOT1SBML_DOT__peg_._1163

16. guanosine:phosphate alpha-D-ribosyltransferase (rxn01548_c), EC 2.4.2.1, 2.4.2.15
   Phosphate + Guanosine <-> Guanine + Ribose 1-phosphate  (cytosol)
   Genes: 1582__SBML_DOT1SBML_DOT__peg_._1134 or 1582__SBML_DOT1SBML_DOT__peg_._1746

17. GMP:diphosphate 5-phospho-alpha-D-ribosyltransferase (rxn00915_c), EC 2.4.2.22, 2.4.2.7, 2.4.2.8
   PRPP + Guanine -> PPi + H+ + GMP  (cytosol)
   Genes: 1582__SBML_DOT1SBML_DOT__peg_._2701

18. inosine-5'-phosphate:NADP+ oxidoreductase (aminating) (rxn00837_c), EC 1.6.6.8, 1.7.1.7
   NADPH + 2 H+ + GMP -> NADP + NH3 + IMP  (cytosol)
   Genes: 1582__SBML_DOT1SBML_DOT__peg_._584

19. IMP:L-aspartate ligase (GDP-forming) (rxn00838_c), EC 6.3.4.4
   GTP + L-Aspartate + IMP -> Phosphate + GDP + 2 H+ + Adenylosuccinate  (cytosol)
   Genes: 1582__SBML_DOT1SBML_DOT__peg_._3087

20. N6-(1,2-dicarboxyethyl)AMP AMP-lyase (fumarate-forming) (rxn00800_c), EC 4.3.2.2
   Adenylosuccinate <-> AMP + Fumarate  (cytosol)
   Genes: 1582__SBML_DOT1SBML_DOT__peg_._401 or 1582__SBML_DOT1SBML_DOT__peg_._401

21. 1-(5'-Phosphoribosyl)-5-amino-4-(N-succinocarboxamide)-imidazole AMP-lyase (rxn03136_c), EC 4.3.2.2
   SAICAR <-> H+ + Fumarate + AICAR  (cytosol)
   Genes: 1582__SBML_DOT1SBML_DOT__peg_._401 or 1582__SBML_DOT1SBML_DOT__peg_._401

22. IMP:NAD+ oxidoreductase (rxn00834_c), EC 1.1.1.205
   H2O + NAD + IMP <-> NADH + H+ + XMP  (cytosol)
   Genes: 1582__SBML_DOT1SBML_DOT__peg_._881

23. ATP:GMP phosphotransferase (rxn00239_c), EC 2.7.4.8
   ATP + H+ + GMP <-> ADP + GDP  (cytosol)
   Genes: 1582__SBML_DOT1SBML_DOT__peg_._1354 or 1582__SBML_DOT1SBML_DOT__peg_._1354

24. Deoxyguanosine:orthophosphate ribosyltransferase (rxn01446_c), EC 2.4.2.1, 2.4.2.4
   Phosphate + Deoxyguanosine <-> Guanine + deoxyribose-1-phosphate  (cytosol)
   Genes: 1582__SBML_DOT1SBML_DOT__peg_._1134 or 1582__SBML_DOT1SBML_DOT__peg_._1746

25. Guanine aminohydrolase (rxn01225_c), EC 3.5.4.3
   H2O + H+ + Guanine -> NH3 + XAN  (cytosol)
   Genes: 1582__SBML_DOT1SBML_DOT__peg_._1583 or 1582__SBML_DOT1SBML_DOT__peg_._1854

26. XMP:pyrophosphate phosphoribosyltransferase (rxn01544_c), EC 2.4.2.22, 2.4.2.8
   PRPP + XAN -> PPi + H+ + XMP  (cytosol)
   Genes: 1582__SBML_DOT1SBML_DOT__peg_._2701 or 1582__SBML_DOT1SBML_DOT__peg_._398

27. Xanthosine:orthophosphate ribosyltransferase (rxn01649_c), EC 2.4.2.-, 2.4.2.1
   Phosphate + Xanthosine <-> XAN + Ribose 1-phosphate  (cytosol)
   Genes: 1582__SBML_DOT1SBML_DOT__peg_._1134 or 1582__SBML_DOT1SBML_DOT__peg_._1746

28. inosine:phosphate alpha-D-ribosyltransferase (rxn01358_c), EC 2.4.2.1, 2.4.2.15
   Phosphate + Inosine <-> HYXN + Ribose 1-phosphate  (cytosol)
   Genes: 1582__SBML_DOT1SBML_DOT__peg_._1134 or 1582__SBML_DOT1SBML_DOT__peg_._1746

29. IMP:diphosphate phospho-D-ribosyltransferase (rxn00836_c), EC 2.4.2.8
   PRPP + HYXN -> PPi + H+ + IMP  (cytosol)
   Genes: 1582__SBML_DOT1SBML_DOT__peg_._2701

30. Deoxyinosine:orthophosphate ribosyltransferase (rxn01985_c), EC 2.4.2.1, 2.4.2.4
   Phosphate + Deoxyinosine <-> HYXN + deoxyribose-1-phosphate  (cytosol)
   Genes: 1582__SBML_DOT1SBML_DOT__peg_._1134 or 1582__SBML_DOT1SBML_DOT__peg_._1746

31. Deoxyadenosine:orthophosphate ribosyltransferase (rxn01859_c), EC 2.4.2.1
   Phosphate + Deoxyadenosine <-> Adenine + deoxyribose-1-phosphate  (cytosol)
   Genes: 1582__SBML_DOT1SBML_DOT__peg_._1134 or 1582__SBML_DOT1SBML_DOT__peg_._1746

32. AMP:diphosphate phospho-D-ribosyltransferase (rxn00139_c), EC 2.4.2.7, 2.4.2.8
   PRPP + Adenine -> PPi + AMP + H+  (cytosol)
   Genes: 1582__SBML_DOT1SBML_DOT__peg_._2747

33. Adenosine:phosphate alpha-D-ribosyltransferase (rxn01138_c), EC 2.4.2.1
   Phosphate + Adenosine <-> Adenine + Ribose 1-phosphate  (cytosol)
   Genes: 1582__SBML_DOT1SBML_DOT__peg_._1134 or 1582__SBML_DOT1SBML_DOT__peg_._1746

34. urate-3-ribonucleoside:phosphate D-ribosyltransferase (rxn06205_c), EC 2.4.2.16
   Phosphate + Urate-3-ribonucleoside <-> Urate + Ribose 1-phosphate  (cytosol)
   Genes: 1582__SBML_DOT1SBML_DOT__peg_._1856

35. 1-(5-Phosphoribosyl)-5-amino-4-carboxyimidazole:L-aspartate ligase (ADP-forming) (rxn03147_c), EC 6.3.2.6
   ATP + L-Aspartate + 5'-Phosphoribosyl-4-carboxy-5-aminoimidazole -> ADP + Phosphate + H+ + SAICAR  (cytosol)
   Genes: 1582__SBML_DOT1SBML_DOT__peg_._155 or 1582__SBML_DOT1SBML_DOT__peg_._150

36. ATP:IDP phosphotransferase (rxn00515_c), EC 2.7.4.6
   ATP + IDP <-> ADP + ITP  (cytosol)
   Genes: 1582__SBML_DOT1SBML_DOT__peg_._1163

37. ADPribose ribophosphohydrolase (rxn00775_c), EC 3.6.1.-, 3.6.1.13, 3.6.1.21
   H2O + ADPribose -> AMP + 2 H+ + ribose-5-phosphate  (cytosol)
   Genes: 1582__SBML_DOT1SBML_DOT__peg_._1052 or 1582__SBML_DOT1SBML_DOT__peg_._2546

38. ATP:deoxyadenosine 5'-phosphotransferase (rxn01508_c), EC 2.7.1.76
   ATP + Deoxyadenosine <-> ADP + H+ + dAMP  (cytosol)
   Genes: 1582__SBML_DOT1SBML_DOT__peg_._517 and 1582__SBML_DOT1SBML_DOT__peg_._517

39. ATP:dAMP phosphotransferase (rxn01127_c), EC 2.7.4.11, 2.7.4.3
   ATP + H+ + dAMP <-> ADP + dADP  (cytosol)
   Genes: 1582__SBML_DOT1SBML_DOT__peg_._3008

40. ATP:dADP phosphotransferase (rxn00839_c), EC 2.7.4.6
   ATP + dADP <-> ADP + dATP  (cytosol)
   Genes: 1582__SBML_DOT1SBML_DOT__peg_._1163

41. 2'-Deoxyadenosine 5'-diphosphate:oxidized-thioredoxin 2'-oxidoreductase (rxn05231_c), EC 1.17.4.1
   ADP + trdrd -> H2O + dADP + trdox  (cytosol)
   Genes: 1582__SBML_DOT1SBML_DOT__peg_._1154 and 1582__SBML_DOT1SBML_DOT__peg_._2509 and 1582__SBML_DOT1SBML_DOT__peg_._2510

42. ATP:GTP 3'-diphosphotransferase (rxn00303_c), EC 2.7.6.5
   ATP + GTP <-> AMP + 2 H+ + Guanosine 5'-triphosphate,3'-diphosphate  (cytosol)
   Genes: 1582__SBML_DOT1SBML_DOT__peg_._1473 or 1582__SBML_DOT1SBML_DOT__peg_._593

43. ATP diphosphate-lyase (cyclizing; 3',5'-cyclic-AMP-forming) (rxn00065_c), EC 4.6.1.1
   ATP -> PPi + H+ + cAMP  (cytosol)
   Genes: 1582__SBML_DOT1SBML_DOT__peg_._594 or 1582__SBML_DOT1SBML_DOT__peg_._594

44. 2',3'-Cyclic AMP 3'-nucleotidohydrolase (rxn02521_c), EC 3.1.4.16
   H2O + 2',3'-Cyclic AMP -> H+ + 3'-AMP  (cytosol)
   Genes: 1582__SBML_DOT1SBML_DOT__peg_._2801

45. 2',3'-Cyclic GMP 3'-nucleotidohydrolase (rxn03483_c), EC 3.1.4.16
   H2O + 2',3'-Cyclic GMP -> H+ + Gp  (cytosol)
   Genes: 1582__SBML_DOT1SBML_DOT__peg_._2801

46. ATP:adenosine 5'-phosphotransferase (rxn00134_c), EC 2.7.1.20, 2.7.1.74
   ATP + Adenosine <-> ADP + AMP + H+  (cytosol)
   Genes: 1582__SBML_DOT1SBML_DOT__peg_._106

47. 2'-Deoxyguanosine 5'-diphosphate:oxidized-thioredoxin 2'-oxidoreductase (rxn05233_c), EC 1.17.4.1
   GDP + trdrd -> H2O + dGDP + trdox  (cytosol)
   Genes: 1582__SBML_DOT1SBML_DOT__peg_._1154 and 1582__SBML_DOT1SBML_DOT__peg_._2509 and 1582__SBML_DOT1SBML_DOT__peg_._2510

48. 5-Hydroxyisourate amidohydrolase (rxn04453_c), EC 3.5.2.17
   H2O + 5-Hydroxyisourate -> H+ + 5-Hydroxy-2-oxo-4-ureido-2,5-dihydro-1H-imidazole-5-carboxylate  (cytosol)
   Genes: 1582__SBML_DOT1SBML_DOT__peg_._2526

49. rxn04457 (rxn04457_c)
   5-Hydroxy-2-oxo-4-ureido-2,5-dihydro-1H-imidazole-5-carboxylate -> CO2 + (R)-Allantoin  (cytosol)

50. Deoxyadenosine aminohydrolase (rxn01858_c), EC 3.5.4.4
   H2O + H+ + Deoxyadenosine -> NH3 + Deoxyinosine  (cytosol)
   Genes: 1582__SBML_DOT1SBML_DOT__peg_._1854

51. Adenosine aminohydrolase (rxn01137_c), EC 3.5.4.4
   H2O + H+ + Adenosine -> NH3 + Inosine  (cytosol)
   Genes: 1582__SBML_DOT1SBML_DOT__peg_._1854

52. 2'-Deoxyadenosine 5'-triphosphate:oxydized-thioredoxin 2'-oxidoreductase (rxn05232_c), EC 1.17.4.2
   ATP + trdrd -> H2O + dATP + trdox  (cytosol)
   Genes: 1582__SBML_DOT1SBML_DOT__peg_._2178